# Metabolic pathways - Cloacibacillus porcorum (part 6 of 6)
KEGG pathway cpor01100
Organism: Cloacibacillus porcorum (Prokaryotes > Bacteria > Synergistota > Cloacibacillus)
Genes are placed on KEGG's reference pathway by orthology. The organism may not use every step.

## Further reactions
- D-Tagatose 6-phosphate <=> D-Tagatose 1,6-bisphosphate. CTP + D-Tagatose 6-phosphate <=> CDP + D-Tagatose 1,6-bisphosphate (R03237, EC 2.7.1.11). Catalysed by 6-phosphofructokinase 1: BED41_06970.
- D-Tagatose 6-phosphate <=> D-Tagatose 1,6-bisphosphate. UTP + D-Tagatose 6-phosphate <=> UDP + D-Tagatose 1,6-bisphosphate (R03238, EC 2.7.1.11). Catalysed by 6-phosphofructokinase 1: BED41_06970.
- D-Tagatose 6-phosphate <=> D-Tagatose 1,6-bisphosphate. ITP + D-Tagatose 6-phosphate <=> IDP + D-Tagatose 1,6-bisphosphate (R03239, EC 2.7.1.11). Catalysed by 6-phosphofructokinase 1: BED41_06970.
- Glycerone <=> Glycerone phosphate. Phosphoenolpyruvate + Glycerone <=> Pyruvate + Glycerone phosphate (R01012, EC 2.7.1.121). Catalysed by phosphoenolpyruvate---glycerone phosphotransferase subunit DhaL: BED41_12385.
- Glycerone <=> Glycerol. Glycerol + NAD+ <=> Glycerone + NADH + H+ (R01034, EC 1.1.1.6). Catalysed by glycerol dehydrogenase: gldA (BED41_00465), BED41_11615.
- 4-Aminobutyraldehyde <=> 4-Aminobutanoate. 4-Aminobutyraldehyde + NADP+ + H2O <=> 4-Aminobutanoate + NADPH + H+ (R01986, EC 1.2.1.3). Catalysed by aldehyde dehydrogenase (NAD+): BED41_00575, BED41_15810.
- 4-Aminobutyraldehyde <=> 4-Aminobutanoate. 4-Aminobutyraldehyde + NAD+ + H2O <=> 4-Aminobutanoate + NADH + H+ (R02549, EC 1.2.1.3). Catalysed by aldehyde dehydrogenase (NAD+): BED41_00575, BED41_15810.
- 3,4-Dihydroxymandelaldehyde <=> 3,4-Dihydroxyphenylethyleneglycol. 3,4-Dihydroxyphenylethyleneglycol + NAD+ <=> 3,4-Dihydroxymandelaldehyde + NADH + H+ (R04880, EC 1.1.1.1). Catalysed by acetaldehyde dehydrogenase / alcohol dehydrogenase: BED41_11335.
- Creatinine <=> Creatine. Creatinine + H2O <=> Creatine (R01884, EC 3.5.2.10). Catalysed by creatinine amidohydrolase: BED41_00420.
- Creatinine <=> N-Methylhydantoin. Creatinine + H2O <=> N-Methylhydantoin + Ammonia (R02922, EC 3.5.4.21). Catalysed by cytosine/creatinine deaminase: BED41_09815.
- L-Glutamate 5-semialdehyde <=> L-Glutamate. L-Glutamate 5-semialdehyde + NAD+ + H2O <=> L-Glutamate + NADH + H+ (R00245, EC 1.2.1.88). Catalysed by 1-pyrroline-5-carboxylate dehydrogenase: BED41_01765.
- 3'-Phosphoadenylyl sulfate <=> Adenylyl sulfate. 3'-Phosphoadenylyl sulfate + H2O <=> Adenylyl sulfate + Orthophosphate (R00508, EC 3.1.3.7). Catalysed by bifunctional oligoribonuclease and PAP phosphatase NrnA: BED41_06335.
- sn-Glycerol 3-phosphate <=> Glycerone phosphate. sn-Glycerol 3-phosphate + NAD+ <=> Glycerone phosphate + NADH + H+ (R00842, EC 1.1.1.94). Catalysed by glycerol-3-phosphate dehydrogenase (NAD(P)+): BED41_05360.
- sn-Glycerol 3-phosphate <=> Glycerone phosphate. sn-Glycerol 3-phosphate + NADP+ <=> Glycerone phosphate + NADPH + H+ (R00844, EC 1.1.1.94). Catalysed by glycerol-3-phosphate dehydrogenase (NAD(P)+): BED41_05360.
- sn-Glycerol 3-phosphate <=> Glycerol. ATP + Glycerol <=> ADP + sn-Glycerol 3-phosphate (R00847, EC 2.7.1.30). Catalysed by glycerol kinase: BED41_10290.
- sn-Glycerol 3-phosphate <=> Glycerone phosphate. sn-Glycerol 3-phosphate + FAD <=> Glycerone phosphate + FADH2 (R00848, EC 1.1.5.3). Catalysed by glycerol-3-phosphate dehydrogenase: BED41_00390, BED41_10295.
- sn-Glycerol 3-phosphate <=> 1-Acyl-sn-glycerol 3-phosphate. Acyl phosphate + sn-Glycerol 3-phosphate <=> 1-Acyl-sn-glycerol 3-phosphate + Orthophosphate (R12241, EC 2.3.1.275). Catalysed by acyl phosphate:glycerol-3-phosphate acyltransferase: BED41_10320.
- 1,2-Diacyl-sn-glycerol <=> Phosphatidate. ATP + 1,2-Diacyl-sn-glycerol <=> ADP + Phosphatidate (R02240, EC 2.7.1.107). Catalysed by diacylglycerol kinase (ATP): BED41_08190.
- 1,2-Diacyl-sn-glycerol <=> 3-D-Glucosyl-1,2-diacylglycerol. UDP-glucose + 1,2-Diacyl-sn-glycerol <=> UDP + 3-D-Glucosyl-1,2-diacylglycerol (R02689, EC 2.4.1.315). Catalysed by processive 1,2-diacylglycerol beta-glucosyltransferase: BED41_00860.
- 3-D-Glucosyl-1,2-diacylglycerol <=> Diglucosyldiacylglycerol. 3-D-Glucosyl-1,2-diacylglycerol + UDP-glucose <=> Diglucosyldiacylglycerol + UDP (R04377, EC 2.4.1.315). Catalysed by processive 1,2-diacylglycerol beta-glucosyltransferase: BED41_00860.
- Diglucosyldiacylglycerol <=> Glycerophosphoglycoglycerolipid. Phosphatidylglycerol + Diglucosyldiacylglycerol <=> 1,2-Diacyl-sn-glycerol + Glycerophosphoglycoglycerolipid (R05081, EC 2.7.8.20). Catalysed by lipoteichoic acid synthase: BED41_04235, BED41_04240.
- alpha-Kojibiosyldiacylglycerol <=> Glycerophosphoglycoglycerolipid. Phosphatidylglycerol + alpha-Kojibiosyldiacylglycerol <=> 1,2-Diacyl-sn-glycerol + Glycerophosphoglycoglycerolipid (R10849, EC 2.7.8.20). Catalysed by lipoteichoic acid synthase: BED41_04235, BED41_04240.
- Ethylene glycol <=> Glycolaldehyde. Ethylene glycol + NAD+ <=> Glycolaldehyde + NADH + H+ (R01781, EC 1.1.1.77). Catalysed by lactaldehyde reductase: BED41_08915.
- Phytic acid <=> Inositol 1,2,3,5,6-pentakisphosphate. Phytic acid + H2O <=> Inositol 1,2,3,5,6-pentakisphosphate + Orthophosphate (R03372, EC 3.1.3.26). Catalysed by 4-phytase / acid phosphatase: BED41_01000.
- 4-Deoxy-L-threo-hex-4-enopyranuronate <=> 5-Dehydro-4-deoxy-D-glucuronate (R13196, EC 4.2.99.25). Catalysed by unsaturated pyranuronate lyase: BED41_06535.
- Ethanolamine <=> Acetaldehyde. Ethanolamine <=> Acetaldehyde + Ammonia (R00749, EC 4.3.1.7). Catalysed by ethanolamine ammonia-lyase large subunit: BED41_04125; ethanolamine ammonia-lyase small subunit: BED41_04130; ethanolamine utilization protein EutA: BED41_04120.
- CDP-diacylglycerol <=> Phosphatidylglycerophosphate. CDP-diacylglycerol + sn-Glycerol 3-phosphate <=> CMP + Phosphatidylglycerophosphate (R01801, EC 2.7.8.5). Catalysed by CDP-diacylglycerol---glycerol-3-phosphate 3-phosphatidyltransferase: BED41_10310.
- Phosphatidylglycerophosphate <=> Phosphatidylglycerol. Phosphatidylglycerophosphate + H2O <=> Phosphatidylglycerol + Orthophosphate (R02029, EC 3.1.3.27). Catalysed by phosphatidylglycerophosphatase A: BED41_04690.
- Cardiolipin <=> Phosphatidylglycerol. 2 Phosphatidylglycerol <=> Cardiolipin + Glycerol (R07390, EC 2.7.8.-). Catalysed by cardiolipin synthase A/B: BED41_14525.
- D-Glucose 6-phosphate <=> D-Glucose. ATP + D-Glucose <=> ADP + D-Glucose 6-phosphate (R00299, EC 2.7.1.2). Catalysed by glucokinase: BED41_11630.
- D-Glucose 6-phosphate <=> D-Fructose 6-phosphate (R00771, EC 5.3.1.9). Catalysed by glucose-6-phosphate isomerase: BED41_08805.
- Glutathione <=> Cys-Gly. Glutathione + H2O <=> Cys-Gly + L-Glutamate (R00494, EC 3.4.19.13). Catalysed by gamma-glutamyltranspeptidase / glutathione hydrolase: BED41_02585.
- Cys-Gly <=> Glycine + L-Cysteine. Cys-Gly + H2O <=> L-Cysteine + Glycine (R00899, EC 3.4.11.1). Catalysed by leucyl aminopeptidase: BED41_03970.
- Glutathione <=> (5-L-Glutamyl)-L-amino acid. Glutathione + L-Amino acid <=> Cys-Gly + (5-L-Glutamyl)-L-amino acid (R01262, EC 2.3.2.2). Catalysed by gamma-glutamyltranspeptidase / glutathione hydrolase: BED41_02585.
- R-S-Glutathione <=> R-S-Cysteinylglycine. R-S-Glutathione + H2O <=> R-S-Cysteinylglycine + L-Glutamate (R03916, EC 2.3.2.2). Catalysed by gamma-glutamyltranspeptidase / glutathione hydrolase: BED41_02585.
- R-S-Cysteinylglycine <=> S-Substituted L-cysteine. R-S-Cysteinylglycine + H2O <=> S-Substituted L-cysteine + Glycine (R04951, EC 3.4.11.1). Catalysed by leucyl aminopeptidase: BED41_03970.
- L-Fuculose 1-phosphate <=> Glycerone phosphate. L-Fuculose 1-phosphate <=> Glycerone phosphate + (S)-Lactaldehyde (R02262, EC 4.1.2.17). Catalysed by L-fuculose-phosphate aldolase: BED41_04255.
- Nitroalkane <=> Nitrite. Ethylnitronate + Oxygen + Reduced FMN <=> Acetaldehyde + Nitrite + FMN + H2O (R00025, EC 1.13.12.16). Catalysed by nitronate monooxygenase: BED41_02890.
- Peptide <=> L-Proline. Peptide + H2O <=> L-Proline + Peptide (R00135, EC 3.4.11.5). Catalysed by proline iminopeptidase: BED41_05375.
- L-Asparagine <=> L-Aspartate. L-Asparagine + H2O <=> L-Aspartate + Ammonia (R00485, EC 3.5.1.1). Catalysed by L-asparaginase: BED41_04680, BED41_06455.
- Nitrile <=> Ammonia. Nitrile + 2 H2O <=> Carboxylate + Ammonia (R00540, EC 3.5.5.1). Catalysed by nitrilase: BED41_03630.
- L-Asparagine <=> L-Aspartate. ATP + L-Aspartate + L-Glutamine + H2O <=> AMP + Diphosphate + L-Asparagine + L-Glutamate (R00578, EC 6.3.5.4). Catalysed by asparagine synthase (glutamine-hydrolysing): BED41_09430.
- ITP <=> IMP. ITP + H2O <=> IMP + Diphosphate (R00720, EC 3.6.1.66). Catalysed by XTP/dITP diphosphohydrolase: BED41_02700; nucleoside triphosphate diphosphatase: BED41_06715.
- Ethanol <=> Acetaldehyde. Ethanol + NAD+ <=> Acetaldehyde + NADH + H+ (R00754, EC 1.1.1.1). Catalysed by acetaldehyde dehydrogenase / alcohol dehydrogenase: BED41_11335.
- D-Ribose <=> D-Ribose 5-phosphate. ATP + D-Ribose <=> ADP + D-Ribose 5-phosphate (R01051, EC 2.7.1.15). Catalysed by ribokinase: BED41_05600.
- ADP-ribose <=> D-Ribose 5-phosphate. ADP-ribose + H2O <=> AMP + D-Ribose 5-phosphate (R01054, EC 3.6.1.13, 3.6.1.-). Catalysed by ADP-ribose diphosphatase: BED41_09600.
- Butanal <=> Butanoyl-CoA. Butanal + CoA + NAD+ <=> Butanoyl-CoA + NADH + H+ (R01172, EC 1.2.1.10). Catalysed by acetaldehyde dehydrogenase (acetylating): BED41_04145; acetaldehyde dehydrogenase / alcohol dehydrogenase: BED41_11335.
- Butanoylphosphate <=> Butanoyl-CoA. Butanoyl-CoA + Orthophosphate <=> CoA + Butanoylphosphate (R01174, EC 2.3.1.19). Catalysed by phosphate butyryltransferase: BED41_01750.
- O-Acetyl-L-homoserine <=> L-Homocysteine. O-Acetyl-L-homoserine + Hydrogen sulfide <=> L-Homocysteine + Acetate (R01287, EC 2.5.1.49). Catalysed by O-acetylhomoserine (thiol)-lyase: BED41_15500.
- 2-Oxosuccinamate <=> Oxaloacetate. 2-Oxosuccinamate + H2O <=> Oxaloacetate + Ammonia (R00348, EC 3.5.1.3). Catalysed by omega-amidase: BED41_03635, BED41_04910, BED41_15885.
- 5-Methylcytosine <=> Thymine. 5-Methylcytosine + H2O <=> Thymine + Ammonia (R01411, EC 3.5.4.1). Catalysed by cytosine/creatinine deaminase: BED41_09815.
- Cob(I)alamin <=> Cobamide coenzyme. ATP + Cob(I)alamin <=> Triphosphate + Cobamide coenzyme (R01492, EC 2.5.1.154, 2.5.1.17). Catalysed by cob(I)alamin adenosyltransferase: BED41_04565; ethanolamine utilization cobalamin adenosyltransferase: BED41_04160; cob(I)alamin adenosyltransferase: BED41_02905, BED41_15445.
- Deoxycytidine <=> dCMP. dCMP + H2O <=> Deoxycytidine + Orthophosphate (R01664, EC 3.1.3.5). Catalysed by 5'/3'-nucleotidase: BED41_10830; 5'-nucleotidase / UDP-sugar diphosphatase: BED41_12065.
- Butanoylphosphate <=> Butanoic acid. ATP + Butanoic acid <=> ADP + Butanoylphosphate (R01688, EC 2.7.2.7). Catalysed by butyrate kinase: BED41_10245, BED41_13500.
- Butanoic acid <=> Butanoyl-CoA. Butanoyl-CoA + Acetate <=> Butanoic acid + Acetyl-CoA (R01179, EC 2.8.3.8). Catalysed by acetate CoA/acetoacetate CoA-transferase alpha subunit: BED41_01550, BED41_12320; acetate CoA/acetoacetate CoA-transferase beta subunit: BED41_01555, BED41_12325; acetate CoA-transferase: BED41_01815.
- (R)-S-Lactoylglutathione <=> (R)-Lactate. (R)-S-Lactoylglutathione + H2O <=> Glutathione + (R)-Lactate (R01736, EC 3.1.2.6). Catalysed by hydroxyacylglutathione hydrolase: BED41_05905.
- O-Acetyl-L-homoserine <=> L-Homoserine. Acetyl-CoA + L-Homoserine <=> CoA + O-Acetyl-L-homoserine (R01776, EC 2.3.1.31). Catalysed by homoserine O-acetyltransferase/O-succinyltransferase: BED41_15495.
- O-Acetyl-L-homoserine <=> L-Homocysteine. O-Acetyl-L-homoserine + Thiosulfate + Thioredoxin + H+ <=> L-Homocysteine + Sulfite + Thioredoxin disulfide + Acetate (R02026). Catalysed by O-acetylhomoserine (thiol)-lyase: BED41_15500.
- Imidazole-4-acetaldehyde <=> Imidazole-4-acetate. Imidazole-4-acetaldehyde + NAD+ + H2O <=> Imidazole-4-acetate + NADH + H+ (R04065, EC 1.2.1.3). Catalysed by aldehyde dehydrogenase (NAD+): BED41_00575, BED41_15810.
- Propane-1,2-diol <=> (S)-Lactaldehyde. Propane-1,2-diol + NAD+ <=> (S)-Lactaldehyde + NADH + H+ (R02257, EC 1.1.1.77). Catalysed by lactaldehyde reductase: BED41_08915.
- (S)-Lactaldehyde <=> Methylglyoxal. (S)-Lactaldehyde + NAD+ <=> Methylglyoxal + NADH + H+ (R10715, EC 1.1.1.6). Catalysed by glycerol dehydrogenase: gldA, BED41_11615.
- Nicotinamide-beta-riboside <=> Nicotinamide. Nicotinamide-beta-riboside + Orthophosphate <=> Nicotinamide + alpha-D-Ribose 1-phosphate (R02294, EC 2.4.2.1). Catalysed by purine-nucleoside phosphorylase: BED41_09590.
- Nicotinamide-beta-riboside <=> Nicotinamide D-ribonucleotide. Nicotinamide D-ribonucleotide + H2O <=> Nicotinamide-beta-riboside + Orthophosphate (R02323, EC 3.1.3.5). Catalysed by 5'/3'-nucleotidase: BED41_10830; 5'-nucleotidase / UDP-sugar diphosphatase: BED41_12065.
- Nicotinamide D-ribonucleotide <=> NAD+. NAD+ + H2O <=> AMP + Nicotinamide D-ribonucleotide (R00103, EC 3.6.1.9). Catalysed by nucleoside triphosphate diphosphatase: BED41_06715.
- Nicotinamide D-ribonucleotide <=> NAD+. ATP + Nicotinamide D-ribonucleotide <=> Diphosphate + NAD+ (R00137, EC 2.7.7.18). Catalysed by nicotinate-nucleotide adenylyltransferase: BED41_07685.
- Nicotinamide D-ribonucleotide <=> Nicotinate D-ribonucleotide. Nicotinamide D-ribonucleotide + H2O <=> Nicotinate D-ribonucleotide + Ammonia (R02322, EC 3.5.1.42). Catalysed by nicotinamide-nucleotide amidase: BED41_04695.
- Propane-1,2-diol <=> Propanal. Propane-1,2-diol <=> Propanal + H2O (R02376, EC 4.2.1.28). Catalysed by propanediol dehydratase large subunit: pduC (BED41_09010); propanediol dehydratase medium subunit: pduD (BED41_09005); propanediol dehydratase small subunit: pduE (BED41_09000).
- Deoxycytidine <=> Deoxyuridine. Deoxycytidine + H2O <=> Deoxyuridine + Ammonia (R02485, EC 3.5.4.5). Catalysed by cytidine deaminase: BED41_06740, BED41_12055.
- Deoxyuridine <=> dUMP. dUMP + H2O <=> Deoxyuridine + Orthophosphate (R02102, EC 3.1.3.5). Catalysed by 5'/3'-nucleotidase: BED41_10830; 5'-nucleotidase / UDP-sugar diphosphatase: BED41_12065.
- Deoxyuridine <=> Uracil. Deoxyuridine + Orthophosphate <=> Uracil + 2-Deoxy-D-ribose 1-phosphate (R02484, EC 2.4.2.2, 2.4.2.1). Catalysed by pyrimidine-nucleoside phosphorylase: BED41_09585; purine-nucleoside phosphorylase: BED41_09590.
- (R)-S-Lactoylglutathione <=> Methylglyoxal. (R)-S-Lactoylglutathione <=> Glutathione + Methylglyoxal (R02530, EC 4.4.1.5). Catalysed by lactoylglutathione lyase: BED41_11920.
- beta-D-Fructose 6-phosphate <=> alpha-D-Glucose 6-phosphate. alpha-D-Glucose 6-phosphate <=> beta-D-Fructose 6-phosphate (R02740, EC 5.3.1.9). Catalysed by glucose-6-phosphate isomerase: BED41_08805.
- 2-Deoxy-D-ribose 5-phosphate <=> D-Glyceraldehyde 3-phosphate. 2-Deoxy-D-ribose 5-phosphate <=> D-Glyceraldehyde 3-phosphate + Acetaldehyde (R01066, EC 4.1.2.4). Catalysed by deoxyribose-phosphate aldolase: BED41_12255.
- 2-Deoxy-D-ribose 5-phosphate <=> Deoxyribose. 2-Deoxy-D-ribose 5-phosphate + ADP <=> Deoxyribose + ATP (R02750, EC 2.7.1.15). Catalysed by ribokinase: BED41_05600.
- 3-Oxoacyl-[acyl-carrier protein] <=> (3R)-3-Hydroxyacyl-[acyl-carrier protein]. (3R)-3-Hydroxyacyl-[acyl-carrier protein] + NADP+ <=> 3-Oxoacyl-[acyl-carrier protein] + NADPH + H+ (R02767, EC 1.1.1.100). Catalysed by 3-oxoacyl-[acyl-carrier protein] reductase: BED41_06185.
- (3R)-3-Hydroxyacyl-[acyl-carrier protein] <=> trans-2,3-Dehydroacyl-[acyl-carrier protein]. (3R)-3-Hydroxyacyl-[acyl-carrier protein] <=> trans-2,3-Dehydroacyl-[acyl-carrier protein] + H2O (R10208, EC 4.2.1.59). Catalysed by 3-hydroxyacyl-[acyl-carrier-protein] dehydratase: BED41_08240.
- UDP-N-acetylmuramoyl-L-alanine <=> UDP-N-acetylmuramoyl-L-alanyl-D-glutamate. ATP + UDP-N-acetylmuramoyl-L-alanine + D-Glutamate <=> ADP + Orthophosphate + UDP-N-acetylmuramoyl-L-alanyl-D-glutamate (R02783, EC 6.3.2.9). Catalysed by UDP-N-acetylmuramoylalanine--D-glutamate ligase: BED41_07535.
- UDP-N-acetylmuramoyl-L-alanyl-gamma-D-glutamyl-L-lysine <=> UDPMurNAc(oyl-L-Ala-D-gamma-Glu-L-Lys-D-Ala-D-Ala). ATP + UDP-N-acetylmuramoyl-L-alanyl-gamma-D-glutamyl-L-lysine + D-Alanyl-D-alanine <=> ADP + Orthophosphate + UDPMurNAc(oyl-L-Ala-D-gamma-Glu-L-Lys-D-Ala-D-Ala) (R04573, EC 6.3.2.10). Catalysed by UDP-N-acetylmuramoyl-tripeptide--D-alanyl-D-alanine ligase: BED41_07525.
- UDPMurNAc(oyl-L-Ala-D-gamma-Glu-L-Lys-D-Ala-D-Ala) <=> MurAc(oyl-L-Ala-D-gamma-Glu-L-Lys-D-Ala-D-Ala)-diphospho-undecaprenol. UDPMurNAc(oyl-L-Ala-D-gamma-Glu-L-Lys-D-Ala-D-Ala) + di-trans,poly-cis-Undecaprenyl phosphate <=> UMP + MurAc(oyl-L-Ala-D-gamma-Glu-L-Lys-D-Ala-D-Ala)-diphospho-undecaprenol (R05629, EC 2.7.8.13). Catalysed by phospho-N-acetylmuramoyl-pentapeptide-transferase: BED41_07530.
- MurAc(oyl-L-Ala-D-gamma-Glu-L-Lys-D-Ala-D-Ala)-diphospho-undecaprenol <=> Undecaprenyl-diphospho-N-acetylmuramoyl-(N-acetylglucosamine)-L-alanyl-gamma-D-glutamyl-L-lysyl-D-alanyl-D-alanine. MurAc(oyl-L-Ala-D-gamma-Glu-L-Lys-D-Ala-D-Ala)-diphospho-undecaprenol + UDP-N-acetyl-alpha-D-glucosamine <=> Undecaprenyl-diphospho-N-acetylmuramoyl-(N-acetylglucosamine)-L-alanyl-gamma-D-glutamyl-L-lysyl-D-alanyl-D-alanine + UDP (R05662, EC 2.4.1.227). Catalysed by UDP-N-acetylglucosamine--N-acetylmuramyl-(pentapeptide) pyrophosphoryl-undecaprenol N-acetylglucosamine transferase: BED41_07545.
- XTP <=> Xanthosine 5'-phosphate. XTP + H2O <=> Xanthosine 5'-phosphate + Diphosphate (R02720, EC 3.6.1.66). Catalysed by XTP/dITP diphosphohydrolase: BED41_02700.
- Pantetheine <=> Pantetheine 4'-phosphate. ATP + Pantetheine <=> ADP + Pantetheine 4'-phosphate (R02971, EC 2.7.1.33). Catalysed by type III pantothenate kinase: BED41_06825.
- UDP-N-acetylmuramoyl-L-alanine <=> UDP-N-acetylmuramate. ATP + UDP-N-acetylmuramate + L-Alanine <=> ADP + Orthophosphate + UDP-N-acetylmuramoyl-L-alanine (R03193, EC 6.3.2.8). Catalysed by UDP-N-acetylmuramate--alanine ligase: BED41_07550.
- 4-Trimethylammoniobutanal <=> 4-Trimethylammoniobutanoate. 4-Trimethylammoniobutanal + NAD+ + H2O <=> 4-Trimethylammoniobutanoate + NADH + H+ (R03283, EC 1.2.1.3). Catalysed by aldehyde dehydrogenase (NAD+): BED41_00575, BED41_15810.
- 2-Carboxy-2,5-dihydro-5-oxofuran-2-acetate <=> 2-Oxo-2,3-dihydrofuran-5-acetate. 2-Carboxy-2,5-dihydro-5-oxofuran-2-acetate <=> 2-Oxo-2,3-dihydrofuran-5-acetate + CO2 (R03470, EC 4.1.1.44). Catalysed by 4-carboxymuconolactone decarboxylase: BED41_01265.
- 2',3'-Cyclic AMP <=> 3'-AMP. 2',3'-Cyclic AMP + H2O <=> 3'-AMP (R03537, EC 3.1.4.16). Catalysed by 2',3'-cyclic-nucleotide 2'-phosphodiesterase: BED41_12525.
- 3'-AMP <=> Adenosine. 3'-AMP + H2O <=> Adenosine + Orthophosphate (R01562, EC 3.1.3.6). Catalysed by 5'/3'-nucleotidase: BED41_10830.
- 2',3'-Cyclic UMP <=> 3'-UMP. 2',3'-Cyclic UMP + H2O <=> 3'-UMP (R03538, EC 3.1.4.16). Catalysed by 2',3'-cyclic-nucleotide 2'-phosphodiesterase: BED41_12525.
- 3'-UMP <=> Uridine. 3'-UMP + H2O <=> Uridine + Orthophosphate (R01877, EC 3.1.3.6). Catalysed by 5'/3'-nucleotidase: BED41_10830.
- Carbamate <=> Carbamoyl phosphate. ATP + Carbamate <=> ADP + Carbamoyl phosphate (R01395, EC 2.7.2.2, 6.3.5.5). Catalysed by carbamate kinase: BED41_02530; carbamoyl-phosphate synthase large subunit: BED41_05280; carbamoyl-phosphate synthase small subunit: BED41_05275.
- Hydrogen selenide <=> Selenophosphoric acid. ATP + Hydrogen selenide + H2O <=> AMP + Selenophosphoric acid + Orthophosphate (R03595, EC 2.7.9.3). Catalysed by selenide, water dikinase: BED41_08210.
- Selenophosphoric acid <=> L-Selenocysteinyl-tRNA(Sec). L-Seryl-tRNA(Sec) + Selenophosphoric acid <=> L-Selenocysteinyl-tRNA(Sec) + Orthophosphate (R08219, EC 2.9.1.1). Catalysed by L-seryl-tRNA(Ser) seleniumtransferase: BED41_06100.
- Glutaminyl-tRNA <=> L-Glutamine. ATP + L-Glutamine + tRNA(Gln) <=> AMP + Diphosphate + Glutaminyl-tRNA (R03652, EC 6.1.1.18). Catalysed by glutaminyl-tRNA synthetase: BED41_06460.
- Glutaminyl-tRNA <=> L-Glutamyl-tRNA(Gln). Glutaminyl-tRNA + L-Glutamate + Orthophosphate + ADP <=> L-Glutamyl-tRNA(Gln) + L-Glutamine + ATP + H2O (R03905, EC 6.3.5.7). Catalysed by aspartyl-tRNA(Asn)/glutamyl-tRNA(Gln) amidotransferase subunit A: BED41_06850; aspartyl-tRNA(Asn)/glutamyl-tRNA(Gln) amidotransferase subunit B: BED41_06855; aspartyl-tRNA(Asn)/glutamyl-tRNA(Gln) amidotransferase subunit C: BED41_06845.
- L-Glutamyl-tRNA(Gln) <=> L-Glutamate. ATP + L-Glutamate + tRNA(Gln) <=> AMP + Diphosphate + L-Glutamyl-tRNA(Gln) (R03651, EC 6.1.1.24). Catalysed by nondiscriminating glutamyl-tRNA synthetase: BED41_06525.
- 2',3'-Cyclic CMP <=> 3'-CMP. 2',3'-Cyclic CMP + H2O <=> 3'-CMP (R03929, EC 3.1.4.16). Catalysed by 2',3'-cyclic-nucleotide 2'-phosphodiesterase: BED41_12525.
- 3'-CMP <=> Cytidine. 3'-CMP + H2O <=> Cytidine + Orthophosphate (R02370, EC 3.1.3.6). Catalysed by 5'/3'-nucleotidase: BED41_10830.
- 2-Aminoethylphosphonate <=> Phosphonoacetaldehyde. 2-Aminoethylphosphonate + Pyruvate <=> Phosphonoacetaldehyde + L-Alanine (R04152, EC 2.6.1.37). Catalysed by 2-aminoethylphosphonate-pyruvate transaminase: BED41_04760.
- 5-Hydroxyindoleacetaldehyde <=> 5-Hydroxyindoleacetate. 5-Hydroxyindoleacetaldehyde + NAD+ + H2O <=> 5-Hydroxyindoleacetate + H+ + NADH (R04903, EC 1.2.1.3). Catalysed by aldehyde dehydrogenase (NAD+): BED41_00575, BED41_15810.
- L-Selenocystathionine <=> Selenohomocysteine. L-Selenocystathionine + H2O <=> Selenohomocysteine + Ammonia + Pyruvate (R04941, EC 4.4.1.13). Catalysed by cysteine-S-conjugate beta-lyase: BED41_03065.
- Selenohomocysteine <=> L-Selenomethionine. Selenohomocysteine + 5-Methyltetrahydropteroyltri-L-glutamate <=> L-Selenomethionine + Tetrahydropteroyltri-L-glutamate (R09365, EC 2.1.1.13). Catalysed by 5-methyltetrahydrofolate--homocysteine methyltransferase: BED41_02110.
- L-Selenomethionine <=> Selenomethionyl-tRNA(Met). ATP + L-Selenomethionine + tRNA(Met) <=> AMP + Diphosphate + Selenomethionyl-tRNA(Met) (R04773, EC 6.1.1.10). Catalysed by methionyl-tRNA synthetase: BED41_05985.
- 2',3'-Cyclic GMP <=> Guanosine 3'-phosphate. 2',3'-Cyclic GMP + H2O <=> Guanosine 3'-phosphate (R05135, EC 3.1.4.16). Catalysed by 2',3'-cyclic-nucleotide 2'-phosphodiesterase: BED41_12525.
- Guanosine 3'-phosphate <=> Guanosine. Guanosine 3'-phosphate + H2O <=> Guanosine + Orthophosphate (R02148, EC 3.1.3.6). Catalysed by 5'/3'-nucleotidase: BED41_10830.
- trans-3-Chloroacrylic acid <=> trans-3-Chloroallyl aldehyde. trans-3-Chloroallyl aldehyde + H2O <=> trans-3-Chloroacrylic acid + 2 H+ (R05237, EC 1.2.1.3). Catalysed by aldehyde dehydrogenase (NAD+): BED41_00575, BED41_15810.
- trans-3-Chloroallyl aldehyde <=> trans-3-Chloro-2-propene-1-ol. trans-3-Chloro-2-propene-1-ol + NAD+ <=> trans-3-Chloroallyl aldehyde + NADH + H+ (R05233, EC 1.1.1.1). Catalysed by acetaldehyde dehydrogenase / alcohol dehydrogenase: BED41_11335.
- cis-3-Chloroacrylic acid <=> cis-3-Chloroallyl aldehyde. cis-3-Chloroallyl aldehyde + H2O <=> cis-3-Chloroacrylic acid + 2 H+ (R05238, EC 1.2.1.3). Catalysed by aldehyde dehydrogenase (NAD+): BED41_00575, BED41_15810.
- cis-3-Chloroallyl aldehyde <=> cis-3-Chloro-2-propene-1-ol. cis-3-Chloro-2-propene-1-ol + NAD+ <=> cis-3-Chloroallyl aldehyde + NADH + H+ (R05234, EC 1.1.1.1). Catalysed by acetaldehyde dehydrogenase / alcohol dehydrogenase: BED41_11335.
- Chloroacetic acid <=> Chloroacetaldehyde. Chloroacetaldehyde + NAD+ + H2O <=> Chloroacetic acid + NADH + H+ (R05286, EC 1.2.1.3). Catalysed by aldehyde dehydrogenase (NAD+): BED41_00575, BED41_15810.
- 2-Chloromaleylacetate <=> 2-Maleylacetate. 2-Chloromaleylacetate + NADH <=> 2-Maleylacetate + NAD+ + Cl- (R05355, EC 1.3.1.32). Catalysed by maleylacetate reductase: BED41_00510.
- Cobalt-precorrin 3 <=> Cobalt-precorrin 4. Cobalt-precorrin 3 + S-Adenosyl-L-methionine <=> Cobalt-precorrin 4 + S-Adenosyl-L-homocysteine (R05809, EC 2.1.1.131). Catalysed by precorrin-3B C17-methyltransferase / cobalt-factor III methyltransferase: BED41_15415.
- L-Allothreonine <=> Glycine. L-Allothreonine <=> Glycine + Acetaldehyde (R06171, EC 4.1.2.48). Catalysed by threonine aldolase: BED41_02675, BED41_15730.
- Propane-1,2-diol <=> Hydroxyacetone. Propane-1,2-diol + NAD+ <=> Hydroxyacetone + NADH + H+ (R10717, EC 1.1.1.6). Catalysed by glycerol dehydrogenase: gldA, BED41_11615.
- (S)-2-Aminobutanoate <=> 2-Oxobutanoate. (S)-2-Aminobutanoate + 2-Oxoglutarate <=> 2-Oxobutanoate + L-Glutamate (R10991, EC 2.6.1.42). Catalysed by branched-chain amino acid aminotransferase: BED41_03640, BED41_07885, BED41_11505.
- H. pylori KDO2-lipid IVA <=> Stearoyl-KDO2-lipid IVA. Octadecanoyl-[acyl-carrier protein] + H. pylori KDO2-lipid IVA <=> Stearoyl-KDO2-lipid IVA + Acyl-carrier protein (R12193, EC 2.3.1.-). Catalysed by Kdo2-lipid IVA lauroyltransferase/acyltransferase: BED41_01465.
- Acyl-[acyl-carrier protein] <=> Acyl phosphate. Acyl-[acyl-carrier protein] + Orthophosphate <=> Acyl phosphate + Acyl-carrier protein (R12240, EC 2.3.1.274). Catalysed by phosphate acyltransferase: BED41_06165.
- Acyl-[acyl-carrier protein] + Malonyl-[acyl-carrier protein] <=> 3-Oxoacyl-[acyl-carrier protein] + CO2 + Acyl-carrier protein (R02768, EC 2.3.1.179). Catalysed by 3-oxoacyl-[acyl-carrier-protein] synthase II: BED41_06195.

## Other genes on the map
- BED41_07435: hypothetical protein [K02107]
- BED41_11860: hypothetical protein [K02107]
- BED41_07465: V-type ATP synthase subunit A [K02117; EC 7.1.2.2, 7.2.2.1]
- BED41_11890: V-type ATP synthase subunit A [K02117; EC 7.1.2.2, 7.2.2.1]
- BED41_07470: V-type ATP synthase subunit B [K02118]
- BED41_11895: V-type ATP synthase subunit B [K02118]
- BED41_07455: hypothetical protein [K02119]
- BED41_11865: hypothetical protein [K02119]
- BED41_07475: V-type ATP synthase subunit D [K02120]
- BED41_11855: ATPase [K02120]
- BED41_07450: hypothetical protein [K02121]
- BED41_11885: ATPase [K02121]
- BED41_07460: V-type ATP synthase subunit F [K02122]
- BED41_07440: hypothetical protein [K02123]
- BED41_11870: ATPase [K02123]
- BED41_07445: permease [K02124]
- BED41_11875: ATPase [K02124]
- BED41_07515: peptidoglycan glycosyltransferase [K03587; EC 3.4.16.4]
- BED41_06775: penicillin-binding protein [K05366; EC 2.4.99.28, 3.4.16.4]
- BED41_14330: penicillin-binding protein 1C [K05367; EC 2.4.99.28]
- BED41_05930: penicillin-binding protein 2 [K05515; EC 3.4.16.4]
- BED41_02460: hypothetical protein [K19200]

## Modules complete in this genome
- Valine/isoleucine biosynthesis, pyruvate => valine / 2-oxobutanoate => isoleucine (M00019)
- Cysteine biosynthesis, serine => cysteine (M00021)
- Lysine biosynthesis, mediated by LysW, 2-aminoadipate => lysine (M00031)
- beta-Oxidation, acyl-CoA synthesis (M00086)
- Polyamine biosynthesis, arginine => agmatine => putrescine => spermidine (M00133)
- CMP-KDO biosynthesis, ribulose-5P => CMP-KDO (M00063)
- Histidine degradation, histidine => N-formiminoglutamate => glutamate (M00045)
- Glycolysis, core module involving three-carbon compounds (M00002)
- Gluconeogenesis, oxaloacetate => fructose-6P (M00003)
- PRPP biosynthesis, ribose-5P => PRPP (M00005)
- Glycolysis (Embden-Meyerhof pathway), glucose => pyruvate (M00001)
- Threonine biosynthesis, aspartate => homoserine => threonine (M00018)
- Coenzyme A biosynthesis, pantothenate => CoA (M00120)
- UDP-Glc biosynthesis, Glc => UDP-Glc (M00549)
- Isoleucine biosynthesis, threonine => 2-oxobutanoate => isoleucine (M00570)
- V/A-type ATPase, prokaryotes (M00159)
- Phosphate acetyltransferase-acetate kinase pathway, acetyl-CoA => acetate (M00579)
- Fatty acid biosynthesis, elongation (M00083)
- Pyruvate oxidation, pyruvate => acetyl-CoA (M00307)
- Phosphatidylethanolamine (PE) biosynthesis, PA => PS => PE (M00093)
- Arginine biosynthesis, ornithine => arginine (M00844)
- Glycogen biosynthesis, glucose-1P => glycogen/starch (M00854)
- UDP-GlcNAc biosynthesis, prokaryotes, Fru-6P => UDP-GlcNAc (M00909)
- Pyridoxal phosphate biosynthesis, R5P + glyceraldehyde-3P + glutamine => pyridoxal-P (M00916)
- Thiamine salvage pathway, HMP/HET => TMP (M00899)
- UDP-MurNAc biosynthesis, Fru-6P => UDP-MurNAc (M00995)

## Related pathways
- Glycolysis / Gluconeogenesis; Citrate cycle (TCA cycle); Pentose phosphate pathway; Pentose and glucuronate interconversions; Fructose and mannose metabolism; Galactose metabolism; Ascorbate and aldarate metabolism; Fatty acid biosynthesis; Fatty acid degradation; Mycolic acid biosynthesis; Secondary bile acid biosynthesis; Oxidative phosphorylation; Arginine biosynthesis; Purine metabolism; Pyrimidine metabolism; Alanine, aspartate and glutamate metabolism; Glycine, serine and threonine metabolism; Monobactam biosynthesis; Cysteine and methionine metabolism; Valine, leucine and isoleucine degradation; Valine, leucine and isoleucine biosynthesis; Lysine biosynthesis; Lysine degradation; Arginine and proline metabolism; Histidine metabolism; Tyrosine metabolism; Phenylalanine metabolism; Chlorocyclohexane and chlorobenzene degradation; Benzoate degradation; Tryptophan metabolism; Phenylalanine, tyrosine and tryptophan biosynthesis; Novobiocin biosynthesis; beta-Alanine metabolism; Taurine and hypotaurine metabolism; Phosphonate and phosphinate metabolism; Selenocompound metabolism; Cyanoamino acid metabolism; D-Amino acid metabolism; Glutathione metabolism; Starch and sucrose metabolism; Amino sugar and nucleotide sugar metabolism; Streptomycin biosynthesis; Polyketide sugar unit biosynthesis; Acarbose and validamycin biosynthesis; Lipopolysaccharide biosynthesis; Biosynthesis of various nucleotide sugars; O-Antigen repeat unit biosynthesis; Exopolysaccharide biosynthesis; Peptidoglycan biosynthesis; Teichoic acid biosynthesis; Glycerolipid metabolism; Inositol phosphate metabolism; Glycerophospholipid metabolism; Pyruvate metabolism; Dioxin degradation; Xylene degradation; Toluene degradation; Chloroalkane and chloroalkene degradation; Naphthalene degradation; Aminobenzoate degradation; Glyoxylate and dicarboxylate metabolism; Nitrotoluene degradation; Propanoate metabolism; Styrene degradation; Butanoate metabolism; C5-Branched dibasic acid metabolism; One carbon pool by folate; Methane metabolism; Carbon fixation by Calvin cycle; Other carbon fixation pathways; Thiamine metabolism; Riboflavin metabolism; Vitamin B6 metabolism; Nicotinate and nicotinamide metabolism; Pantothenate and CoA biosynthesis; Biotin metabolism; Folate biosynthesis; Porphyrin metabolism; Terpenoid backbone biosynthesis; Nitrogen metabolism; Sulfur metabolism; Biosynthesis of various plant secondary metabolites; Biosynthesis of siderophore group nonribosomal peptides
